One subsystem of AGORA 1.03 Eggerthella sp. YY7918, a genome-scale metabolic model of Eggerthella sp. YY7918: 8 reactions and 8 genes.

1. acyl-carrier protein synthase, EC 2.7.8.7
   apoprotein + CoA → acyl carrier protein + H+ + adenosine 3,5-bismonophosphate(4-)  (cytosol)
   Genes: 502558.6.peg.2066 or 502558.6.peg.711

2. 2 dehydropantoate 2 reductase
   2-Dehydropantoate + H+ + NADPH ⇌ NADP+ + (R)-Pantoate  (cytosol)
   Genes: 502558.6.peg.1749

3. Pantothenate Kinase, EC 2.7.1.33
   ATP + (R)-Pantothenate → D-4-Phosphopantothenate + ADP + H+  (cytosol)
   Genes: 502558.6.peg.290 or 502558.6.peg.1235

4. Phosphopantothenate-Cysteine Ligase, EC 6.3.2, 6.3.2.5
   D-4-Phosphopantothenate + ATP + L-cysteine → N-((R)-4-Phosphopantothenoyl)-L-cysteine + AMP + H+ + Diphosphate  (cytosol)
   Genes: 502558.6.peg.1390

5. Phosphopantothenoylcysteine Decarboxylase, EC 4.1.1.36
   N-((R)-4-Phosphopantothenoyl)-L-cysteine + H+ → CO2 + Pantetheine 4-phosphate  (cytosol)
   Genes: 502558.6.peg.1390 and 502558.6.peg.1390

6. Phosphopantetheine Adenylyltransferase (Ec 2.7.7.3)
   ATP + H+ + Pantetheine 4-phosphate → Dephospho-CoA + Diphosphate  (cytosol)
   Genes: 502558.6.peg.1656

7. Dephospho Coenzyme A Kinase, EC 2.7.1.24
   ATP + Dephospho-CoA → ADP + CoA + H+  (cytosol)
   Genes: 502558.6.peg.551

8. (R)-4-Phosphopantothenate:L-Cysteine Ligase Ec:6.3.2.5
   D-4-Phosphopantothenate + CTP + L-cysteine → N-((R)-4-Phosphopantothenoyl)-L-cysteine + CMP + H+ + Diphosphate  (cytosol)
   Genes: 502558.6.peg.1390

Subsystem: CoA synthesis